One subsystem of AGORA2 Haemophilus parainfluenzae HK262, a genome-scale metabolic model of Haemophilus parainfluenzae HK262, version 2.01: 15 reactions and 17 genes.
Reactions are grouped by the subsystem they have in other AGORA2 strains.

1. succinate dehyrdogenase, EC 1.3.99.1
   FADH2 + Ubiquinone-8 <-> FAD + Ubiquinol-8  (cytoplasm)
   Genes: HMPREF1118_RS02940 and HMPREF1118_RS02935

2. 3-Carboxy-1-hydroxypropyl-ThPP:lipoamide, EC 1.2.4.2
   3-Carboxy-1-hydroxypropyl-ThPP + lipoamide <-> S-Succinyldihydrolipoamide + Thiamine diphosphate  (cytoplasm)
   Genes: 1095745.3.1844_12.peg or 1095745.3.1845_11.peg

3. 2-oxoglutarate dehydrogenase, EC 1.2.4.2
   2-Oxoglutarate + H+ + Thiamine diphosphate -> 3-Carboxy-1-hydroxypropyl-ThPP + CO2  (cytoplasm)
   Genes: 1095745.3.1844_12.peg or 1095745.3.1845_11.peg

4. fumarate reductase, EC 1.3.99.1
   Fumarate + Menaquinol 8 -> Menaquinone 8 + Succinate  (cytoplasm)
   Genes: 1095745.3.1395_26.peg or 1095745.3.1396_24.peg

5. succinate dehydrogenase (irreversible) (menaquinone8)
   Menaquinone 8 + Succinate -> Fumarate + Menaquinol 8  (cytoplasm)
   Genes: 1095745.3.1398_27.peg

6. fumarate reductase, EC 1.3.99.1
   2-Demethylmenaquinol 8 + Fumarate -> 2-Demethylmenaquinone 8 + Succinate  (cytoplasm)
   Genes: 1095745.3.1395_26.peg or 1095745.3.1396_24.peg

7. succinate dehydrogenase, EC 1.3.5.2
   FAD + Succinate <-> FADH2 + Fumarate  (cytoplasm)
   Genes: (HMPREF1118_RS02935 and HMPREF1118_RS02940 and unknown gene) or HMPREF1118_RS02950 or WP_005698654.1 or HMPREF1118_RS02945 or WP_005698689.1

8. fumarate reductase, EC 1.3.99.1
   Fumarate + Ubiquinol-8 -> Ubiquinone-8 + Succinate  (cytoplasm)

9. succinate dehydrogenase (irreversible), EC 1.3.5.2
   Ubiquinone-8 + Succinate -> Fumarate + Ubiquinol-8  (cytoplasm)
   Genes: 1095745.3.1398_27.peg

10. Fumarase, EC 4.2.1.2
   Fumarate + H2O <-> L-malate  (cytoplasm)
   Genes: 1095745.3.1103_36.peg

11. Malate Dehydrogenase, EC 1.1.1.299, 1.1.1.37
   L-malate + NAD+ <-> H+ + NADH + Oxaloacetate  (cytoplasm)
   Genes: 1095745.3.1590_38.peg

12. ITP oxaloacetate carboxy lyase adding ITP phosphoenolpyruvate forming, irreversible
   ITP(3-) + Oxaloacetate -> CO2 + IDP(3-) + Phosphoenolpyruvate  (cytoplasm)
   Genes: WP_005698400.1 or HMPREF1118_RS03990

13. phosphoenolpyruvate carboxykinase, EC 4.1.1.49
   ATP + Oxaloacetate -> ADP + CO2 + Phosphoenolpyruvate  (cytoplasm)

14. succinyl-CoA synthetase (ADP-forming), EC 6.2.1.5
   ATP + CoA + Succinate <-> ADP + phosphate + Succinyl-CoA  (cytoplasm)
   Genes: 1095745.3.1840_20.peg or 1095745.3.1841_21.peg

15. succinyl-CoA:enzyme N6-(dihydrolipoyl)lysine S-succinyltransferase, irreversible
   dihydrolipoamide + Succinyl-CoA -> S-Succinyldihydrolipoamide + CoA  (cytoplasm)
   Genes: 1095745.3.1844_12.peg or 1095745.3.1845_11.peg

Genes: 1095745.3.1844_12.peg, 1095745.3.1845_11.peg, 1095745.3.1395_26.peg, 1095745.3.1396_24.peg, 1095745.3.1103_36.peg, 1095745.3.1590_38.peg, WP_005698400.1, HMPREF1118_RS03990, HMPREF1118_RS02935, HMPREF1118_RS02940, HMPREF1118_RS02950, WP_005698654.1, HMPREF1118_RS02945, WP_005698689.1, 1095745.3.1398_27.peg, 1095745.3.1840_20.peg, 1095745.3.1841_21.peg

Subsystem: Citric acid cycle